EMBL GEMs Virgibacillus massiliensis Vm 5: Nucleotide Salvage Pathway
Organism: Virgibacillus massiliensis Vm 5
99 reactions and 52 genes.
The model file names no subsystems; reactions are grouped by the subsystem or pathway that their identifiers have in BiGG, VMH, KEGG or MetaCyc, so a group may be only a fragment of its pathway.

reaction | equation | compartment | EC | gene rule | PMID
2',3'-cyclic-nucleotide phosphodiesterase (UMP) (periplasm) | 2',3'-Cyclic UMP + H2O -> 3'-UMP + H+ | periplasm | 3.1.4.16 | WP_031334863.1 | -
3'-nucleotidase (UMP) (periplasm) | 3'-UMP + H2O -> Phosphate + Uridine | periplasm | 3.1.3.6 | WP_031334863.1 | -
2',3'-cyclic-nucleotide phosphodiesterase (CMP) (periplasm) | 2',3'-Cyclic CMP + H2O -> 3'-cmp + H+ | periplasm | 3.1.4.16 | WP_031334863.1 | -
3'-nucleotidase (CMP) (periplasm) | 3'-cmp + H2O -> Cytidine + Phosphate | periplasm | 3.1.3.6 | WP_031334863.1 | -
2',3'-cyclic-nucleotide phosphodiesterase (AMP) (periplasm) | 2',3'-Cyclic AMP + H2O -> 3'-AMP + H+ | periplasm | 3.1.4.16 | WP_031334863.1 | -
3'-nucleotidase (AMP) (periplasm) | 3'-AMP + H2O -> Adenosine + Phosphate | periplasm | 3.1.3.6 | WP_031334863.1 | -
2',3'-cyclic-nucleotide phosphodiesterase (GMP) (periplasm) | 2',3'-Cyclic GMP + H2O -> 3'-GMP + H+ | periplasm | 3.1.4.16 | WP_031334863.1 | -
3'-nucleotidase (GMP) (periplasm) | 3'-GMP + H2O -> Guanosine + Phosphate | periplasm | 3.1.3.6 | WP_031334863.1 | -
Adenylate kinase | AMP + ATP <-> 2 ADP | cytosol | 2.7.4.3 | WP_021292691.1 | -
Adentylate kinase (GTP) | AMP + GTP <-> ADP + GDP | cytosol | 2.7.4.4 | WP_051739324.1 | -
Adenylate cyclase | ATP -> CAMP + Diphosphate | cytosol | 4.6.1.1 | - | -
3',5'-cyclic-nucleotide phosphodiesterase | CAMP + H2O -> AMP + H+ | cytosol | 3.1.4.53 | WP_031335615.1 | -
ATP amine hydrolysis (spontaneous) | ATP + H+ + H2O -> ITP + Ammonium | cytosol | 3.5.4.18 | none (spontaneous) | -
Nucleoside-triphosphatase (ITP) | H2O + ITP -> H+ + IDP + Phosphate | cytosol | 3.6.1.5 | WP_021290820.1 or WP_038244422.1 | -
Nucleoside triphosphate pyrophosphorylase (itp) | H2O + ITP -> H+ + IMP + Diphosphate | cytosol | 3.6.1.8 | WP_038241535.1 | -
Cytosine deaminase | Cytosine + H+ + H2O -> Ammonium + Uracil | cytosol | 3.5.4.1 | WP_021289504.1 or WP_081856159.1 | -
Deoxyuridine phosphorylase | Deoxyuridine + Phosphate <-> 2-Deoxy-D-ribose 1-phosphate + Uracil | cytosol | 2.4.2.4 | WP_021289440.1 or WP_031335516.1 | -
Purine-nucleoside phosphorylase (Deoxyadenosine) | Deoxyadenosine + Phosphate <-> 2-Deoxy-D-ribose 1-phosphate + Adenine | cytosol | 2.4.2.1 | WP_021289440.1 or WP_021291202.1 or WP_038243166.1 | -
Purine-nucleoside phosphorylase (Deoxyguanosine) | Deoxyguanosine + Phosphate <-> 2-Deoxy-D-ribose 1-phosphate + Guanine | cytosol | 2.4.2.4 | WP_021289440.1 or WP_021291202.1 or WP_038243166.1 | -
Purine-nucleoside phosphorylase (Deoxyinosine) | Deoxyinosine + Phosphate <-> 2-Deoxy-D-ribose 1-phosphate + Hypoxanthine | cytosol | 2.4.2.4 | WP_021289440.1 or WP_021291202.1 or WP_038243166.1 | -
Thymidine phosphorylase | Phosphate + Thymidine <-> 2-Deoxy-D-ribose 1-phosphate + Thymine | cytosol | 2.4.2.4 | WP_031335516.1 | -
Hypoxanthine phosphoribosyltransferase (Hypoxanthine) | Hypoxanthine + 5-Phospho-alpha-D-ribose 1-diphosphate -> IMP + Diphosphate | cytosol | 2.4.2.8 | WP_021290372.1 | -
Purine-nucleoside phosphorylase (Inosine) | Inosine + Phosphate <-> Hypoxanthine + Alpha-D-Ribose 1-phosphate | cytosol | 2.4.2.15 | WP_021289440.1 or WP_021291202.1 or WP_038243166.1 | -
Purine-nucleoside phosphorylase (Adenosine) | Adenosine + Phosphate <-> Adenine + Alpha-D-Ribose 1-phosphate | cytosol | 2.4.2.1 | WP_021289440.1 or WP_021291202.1 or WP_038243166.1 | -
Adenine deaminase | Adenine + H+ + H2O -> Hypoxanthine + Ammonium | cytosol | 3.5.4.2 | WP_038242526.1 or WP_038245859.1 or WP_038246456.1 | -
Adenine phosphoribosyltransferase | Adenine + 5-Phospho-alpha-D-ribose 1-diphosphate -> AMP + Diphosphate | cytosol | 2.4.2.8 | WP_038243450.1 | -
Purine-nucleoside phosphorylase (Guanosine) | Guanosine + Phosphate <-> Guanine + Alpha-D-Ribose 1-phosphate | cytosol | 2.4.2.15 | WP_021289440.1 or WP_021291202.1 or WP_038243166.1 | -
Guanine deaminase | Guanine + H+ + H2O -> Ammonium + Xanthine | cytosol | 3.5.4.3 | WP_021290697.1 | -
Purine-nucleoside phosphorylase (Xanthosine) | Phosphate + Xanthosine <-> Alpha-D-Ribose 1-phosphate + Xanthine | cytosol | 2.4.2.1 | WP_021289440.1 or WP_021291202.1 or WP_038243166.1 | -
Pyrimidine-nucleoside phosphorylase (uracil) | Phosphate + Uridine <-> Alpha-D-Ribose 1-phosphate + Uracil | cytosol | 2.4.2.3 | WP_031335516.1 | -
Uracil phosphoribosyltransferase | 5-Phospho-alpha-D-ribose 1-diphosphate + Uracil -> Diphosphate + UMP | cytosol | 2.4.2.9 | WP_021289829.1 or WP_021291649.1 or WP_038242956.1 | -
5'-nucleotidase (UMP) | H2O + UMP -> Phosphate + Uridine | cytosol | 3.1.3.5 | WP_031334863.1 or WP_038245708.1 | -
Uridine kinase  ATPUridine | ATP + Uridine -> ADP + H+ + UMP | cytosol | 2.7.1.48 | WP_021291030.1 | -
UMP kinase | ATP + UMP <-> ADP + UDP | cytosol | 2.7.4.4 | WP_021291548.1 or WP_038243907.1 | -
Uridine kinase (GTP:Uridine) | GTP + Uridine -> GDP + H+ + UMP | cytosol | 2.7.1.48 | WP_021291030.1 | -
Xanthine phosphoribosyltransferase | 5-Phospho-alpha-D-ribose 1-diphosphate + Xanthine -> Diphosphate + Xanthosine 5'-phosphate | cytosol | 2.4.2.8 | WP_038245702.1 | -
5'-nucleotidase (XMP) | H2O + Xanthosine 5'-phosphate -> Phosphate + Xanthosine | cytosol | 3.1.3.5 | WP_031334863.1 | -
Xanthosine hydrolase | H2O + Xanthosine -> D-Ribose + Xanthine | cytosol | 3.2.2.1 | WP_021292031.1 or WP_038243044.1 | -
Guanine phosphoribosyltransferase | Guanine + 5-Phospho-alpha-D-ribose 1-diphosphate -> GMP + Diphosphate | cytosol | 2.4.2.8 | WP_021290372.1 or WP_038243450.1 | -
Guanylate kinase (GMP:ATP) | ATP + GMP <-> ADP + GDP | cytosol | 2.7.4.8 | WP_021291633.1 or WP_051739324.1 | -
5'-nucleotidase (GMP) | GMP + H2O -> Guanosine + Phosphate | cytosol | 3.1.3.5 | WP_031334863.1 | -
Cytidylate kinase (CMP) | ATP + CMP <-> ADP + CDP | cytosol | 2.7.4.25 | WP_038243907.1 | -
Nucleoside-diphosphate kinase (ATP:CDP) | ATP + CDP <-> ADP + CTP | cytosol | 2.7.4.6 | WP_021291263.1 | -
Nucleoside-triphosphatase (CTP) | CTP + H2O -> CDP + H+ + Phosphate | cytosol | 3.6.1.5 | WP_038244422.1 | -
Ribonucleoside-diphosphate reductase (CDP) | CDP + Reduced thioredoxin -> DCDP + H2O + Oxidized thioredoxin | cytosol | 1.17.4.1 | WP_021290936.1 or (WP_021289963.1 and WP_038246564.1) | -
Cytidylate kinase (dCMP) | ATP + DCMP <-> ADP + DCDP | cytosol | 2.7.4.25 | WP_038243907.1 | -
Nucleoside-diphosphate kinase (ATP:dCDP) | ATP + DCDP <-> ADP + DCTP | cytosol | 2.7.4.6 | WP_021291263.1 | -
Nucleoside triphosphate pyrophosphorylase (dctp) | DCTP + H2O -> DCMP + H+ + Diphosphate | cytosol | 3.6.1.65 | WP_038241535.1 | -
5'-nucleotidase (dCMP) | DCMP + H2O -> Deoxycytidine + Phosphate | cytosol | 3.1.3.89 | WP_031334863.1 | -
Deoxycytidine deaminase | Deoxycytidine + H+ + H2O -> Deoxyuridine + Ammonium | cytosol | 3.5.4.5 | WP_031335534.1 | -
Deoxyuridine kinase (ATP:Deoxyuridine) | ATP + Deoxyuridine -> ADP + DUMP + H+ | cytosol | 2.7.1.21 | WP_021289842.1 | -
5'-nucleotidase (dUMP) | DUMP + H2O -> Deoxyuridine + Phosphate | cytosol | 3.1.3.89 | WP_031334863.1 or WP_038245708.1 | -
Thymidylate synthase | DUMP + 5,10-Methylenetetrahydrofolate -> 7,8-Dihydrofolate + DTMP | cytosol | 2.1.1.45 | WP_021291314.1 | -
DTMP kinase | ATP + DTMP <-> ADP + DTDP | cytosol | 2.7.4.9 | WP_038241565.1 | -
Nucleoside-diphosphate kinase (ATP:dTDP) | ATP + DTDP <-> ADP + DTTP | cytosol | 2.7.4.6 | WP_021291263.1 | -
Nucleoside triphosphate pyrophosphorylase (dttp) | DTTP + H2O -> DTMP + H+ + Diphosphate | cytosol | 3.6.1.19 | WP_038241535.1 | -
5'-nucleotidase (dTMP) | DTMP + H2O -> Phosphate + Thymidine | cytosol | 3.1.3.89 | WP_031334863.1 or WP_038245708.1 | -
Thymidine kinase (ATP:thymidine) | ATP + Thymidine -> ADP + DTMP + H+ | cytosol | 2.7.1.21 | WP_021289842.1 | -
Uridylate kinase (dUMP) | ATP + DUMP <-> ADP + DUDP | cytosol | 2.7.4.9 | WP_021291548.1 or WP_038241565.1 or WP_038243907.1 | -
Nucleoside-diphosphate kinase (ATP:dUDP) | ATP + DUDP <-> ADP + DUTP | cytosol | 2.7.4.6 | WP_021291263.1 | -
DUTP diphosphatase | DUTP + H2O -> DUMP + H+ + Diphosphate | cytosol | 3.6.1.23 | WP_021290911.1 | -
Nucleoside triphosphate pyrophosphorylase (ctp) | CTP + H2O -> CMP + H+ + Diphosphate | cytosol | 3.6.1.8 | WP_038241535.1 | -
Ribonucleoside triphosphate reductase  CTP | CTP + Reduced thioredoxin -> DCTP + H2O + Oxidized thioredoxin | cytosol | 1.17.4.2 | WP_021288616.1 | -
Diguanylate cyclase | 2 GTP -> 2 Diphosphate + Cyclic diguanosine monophosphate | cytosol | - | WP_021288631.1 or WP_021292440.1 or WP_038244113.1 or WP_081856123.1 or WP_081856138.1 | -
GTP amine hydrolysis (spontaneous) | GTP + H+ + H2O -> Ammonium + XTP | cytosol | - | none (spontaneous) | -
Nucleoside triphosphate pyrophosphorylase (xtp) | H2O + XTP -> H+ + Diphosphate + Xanthosine 5'-phosphate | cytosol | 3.6.1.66 | WP_021290947.1 | -
Inosine hydrolase | H2O + Inosine -> Hypoxanthine + D-Ribose | cytosol | 3.2.2.8 | WP_021292031.1 or WP_038243044.1 | -
Linear diguanylate phosphodiesterase | H2O + 5-Phosphoguanylyl(3->5)guanosine -> 2 GMP + H+ | cytosol | - | - | -
Nucleoside-diphosphate kinase (ATP:GDP) | ATP + GDP <-> ADP + GTP | cytosol | 2.7.4.6 | WP_021291263.1 | -
Nucleoside-diphosphate kinase (ATP:UDP) | ATP + UDP <-> ADP + UTP | cytosol | 2.7.4.6 | WP_021291263.1 | -
Nucleoside triphosphate pyrophosphorylase (utp) | H2O + UTP -> H+ + Diphosphate + UMP | cytosol | 3.6.1.8 | WP_038241535.1 | -
Ribonucleoside triphosphate reductase  UTP | Reduced thioredoxin + UTP -> DUTP + H2O + Oxidized thioredoxin | cytosol | 1.17.4.2 | WP_021288616.1 | -
Nicotinate-nucleotide adenylyltransferase | ATP + H+ + Nicotinate D-ribonucleotide <-> Deamino-NAD+ + Diphosphate | cytosol | 2.7.7.18 | WP_021289058.1 or WP_021291048.1 | -
5'-nucleotidase (UMP) | H2O + UMP -> Phosphate + Uridine | periplasm | 3.1.3.5 | WP_038245815.1 | -
5'-nucleotidase (CMP) | CMP + H2O -> Cytidine + Phosphate | cytosol | 3.1.3.91 | WP_031334863.1 | -
Cytidine deaminase | Cytidine + H+ + H2O -> Ammonium + Uridine | cytosol | 3.5.4.5 | WP_031335534.1 | -
ATP:cytidine 5'-phosphotransferase | ATP + Cytidine -> ADP + CMP + H+ | cytosol | 2.7.1.48 | WP_021291030.1 | -
Cytidine kinase (GTP) | Cytidine + GTP -> CMP + GDP + H+ | cytosol | 2.7.1.48 | WP_021291030.1 | -
5'-nucleotidase (AMP) | AMP + H2O -> Adenosine + Phosphate | cytosol | 3.1.3.5 | WP_031334863.1 | -
Adenosine kinase | Adenosine + ATP -> ADP + AMP + H+ | cytosol | 2.7.1.74 | WP_038241589.1 | -
Nucleoside-triphosphatase (GTP) | GTP + H2O -> GDP + H+ + Phosphate | cytosol | 3.6.5.6 | WP_038244422.1 | -
Nucleoside triphosphate pyrophosphorylase (gtp) | GTP + H2O -> GMP + H+ + Diphosphate | cytosol | 3.6.1.8 | WP_021288876.1 or WP_038241535.1 | -
Nucleoside triphosphate pyrophosphorylase (atp) | ATP + H2O -> AMP + H+ + Diphosphate | cytosol | 3.6.1.8 | WP_038241535.1 | -
Ribonucleoside-diphosphate reductase (ADP) | ADP + Reduced thioredoxin -> DADP + H2O + Oxidized thioredoxin | cytosol | 1.17.4.1 | WP_021290936.1 or (WP_021289963.1 and WP_038246564.1) | -
Deoxyadenylate kinase | ATP + DAMP <-> ADP + DADP | cytosol | 2.7.4.3 | WP_021291285.1 or WP_021292691.1 | -
Nucleoside-diphosphate kinase (ATP:dADP) | ATP + DADP <-> ADP + DATP | cytosol | 2.7.4.6 | WP_021291263.1 | -
DATP amine hydrolysis (spontaneous) | DATP + H+ + H2O -> DITP + Ammonium | cytosol | - | none (spontaneous) | -
Nucleoside triphosphate pyrophosphorylase (ditp) | DITP + H2O -> DIMP + H+ + Diphosphate | cytosol | 3.6.1.66 | WP_021290947.1 or WP_038241535.1 | -
5'-nucleotidase (dIMP) | DIMP + H2O -> Deoxyinosine + Phosphate | cytosol | - | - | -
Nucleoside triphosphate pyrophosphorylase (datp) | DATP + H2O -> DAMP + H+ + Diphosphate | cytosol | 3.6.1.19 | WP_038241535.1 | -
5'-nucleotidase (dAMP) | DAMP + H2O -> Deoxyadenosine + Phosphate | cytosol | 3.1.3.89 | WP_031334863.1 | -
Ribonucleoside-diphosphate reductase (GDP) | GDP + Reduced thioredoxin -> DGDP + H2O + Oxidized thioredoxin | cytosol | 1.17.4.1 | WP_021290936.1 or (WP_021289963.1 and WP_038246564.1) | -
Deoxyguanylate kinase (dGMP:ATP) | ATP + DGMP <-> ADP + DGDP | cytosol | 2.7.4.8 | WP_021291633.1 or WP_051739324.1 | -
Nucleoside-diphosphate kinase (ATP:dGDP) | ATP + DGDP <-> ADP + DGTP | cytosol | 2.7.4.6 | WP_021291263.1 | -
Nucleoside triphosphate pyrophosphorylase (dgtp) | DGTP + H2O -> DGMP + H+ + Diphosphate | cytosol | 3.6.1.19 | WP_021288876.1 or WP_038241535.1 | -
5'-nucleotidase (dGMP) | DGMP + H2O -> Deoxyguanosine + Phosphate | cytosol | 3.1.3.89 | WP_031334863.1 | -
Ribonucleoside-diphosphate reductase (UDP) | Reduced thioredoxin + UDP -> DUDP + H2O + Oxidized thioredoxin | cytosol | 1.17.4.1 | WP_021290936.1 or (WP_021289963.1 and WP_038246564.1) | -
Ribonucleoside triphosphate reductase  ATP | ATP + Reduced thioredoxin -> DATP + H2O + Oxidized thioredoxin | cytosol | 1.17.4.2 | WP_021288616.1 | -
Ribonucleoside triphosphate reductase  GTP | GTP + Reduced thioredoxin -> DGTP + H2O + Oxidized thioredoxin | cytosol | 1.17.4.2 | WP_021288616.1 | -